A KEGG organism pathway
Organism: Geothrix sp. L227-G1 (Prokaryotes > Bacteria > Acidobacteriota > Geothrix)
Derived from the reference map by orthology, which does not show that the pathway is active here.
Only part of this genome's gene assignments is listed here.

Reactions:
Acyl phosphate + sn-Glycerol 3-phosphate => 1-Acyl-sn-glycerol 3-phosphate. Acyl phosphate + sn-Glycerol 3-phosphate <=> 1-Acyl-sn-glycerol 3-phosphate + Orthophosphate (R12241, EC 2.3.1.275). Catalysed by acyl phosphate:glycerol-3-phosphate acyltransferase: plsY (QOZ81_001843).
D-Glyceraldehyde <=> D-Glycerate. D-Glyceraldehyde + NAD+ + H2O <=> D-Glycerate + NADH + H+ (R01752, EC 1.2.1.3). Catalysed by aldehyde dehydrogenase (NAD+): QOZ81_001666.
Acyl-[acyl-carrier protein] => Acyl phosphate. Acyl-[acyl-carrier protein] + Orthophosphate <=> Acyl phosphate + Acyl-carrier protein (R12240, EC 2.3.1.274). Catalysed by phosphate acyltransferase: plsX (QOZ81_002388).

The pathway described above: Glycerolipid metabolism - Geothrix sp. L227-G1
KEGG pathway get00561
Class: Metabolism > Lipid metabolism
